A KEGG organism pathway
Organism: Chlamydia psittaci 02DC15 (Prokaryotes > Bacteria > Chlamydiota > Chlamydia)
The steps and any description are KEGG's general ones. This genome's genes are matched to them by orthology.
Only part of this genome's gene assignments is listed here.

Reaction sequence 1:
1. IMP => Xanthosine 5'-phosphate. IMP + NAD+ + H2O <=> Xanthosine 5'-phosphate + NADH + H+ (R01130, EC 1.1.1.205). Catalysed by IMP dehydrogenase: CPS0B_0618.
2. Xanthosine 5'-phosphate => GMP. ATP + Xanthosine 5'-phosphate + Ammonia <=> AMP + Diphosphate + GMP (R01230, EC 6.3.5.2). Catalysed by GMP synthase (glutamine-hydrolysing): guaA (CPS0B_0617). Alternatively: ATP + Xanthosine 5'-phosphate + L-Glutamine + H2O <=> AMP + Diphosphate + GMP + L-Glutamate (R01231, EC 6.3.5.2). Catalysed by GMP synthase (glutamine-hydrolysing): guaA.
3. GMP <=> GDP. ATP + GMP <=> ADP + GDP (R00332, EC 2.7.4.8). Catalysed by guanylate kinase: gmk (CPS0B_0704).
4. GDP <=> GTP. ATP + GDP <=> ADP + GTP (R00330, EC 2.7.4.6). Catalysed by nucleoside-diphosphate kinase: CPS0B_0137.

Reaction sequence 2:
1. ADP => dADP. dADP + Thioredoxin disulfide + H2O <=> Thioredoxin + ADP (R02017, EC 1.17.4.1). Catalysed by ribonucleoside-diphosphate reductase alpha chain: CPS0B_0834; ribonucleoside-diphosphate reductase beta chain: CPS0B_0833.
2. dADP <=> dATP. ATP + dADP <=> ADP + dATP (R01137, EC 2.7.4.6). Catalysed by nucleoside-diphosphate kinase: CPS0B_0137.
3. New starting compound: GDP => dGDP. dGDP + Thioredoxin disulfide + H2O <=> GDP + Thioredoxin (R02019, EC 1.17.4.1). Catalysed by ribonucleoside-diphosphate reductase alpha chain: CPS0B_0834; ribonucleoside-diphosphate reductase beta chain: CPS0B_0833.
4. dGDP <=> dGTP. ATP + dGDP <=> ADP + dGTP (R01857, EC 2.7.4.6). Catalysed by nucleoside-diphosphate kinase: CPS0B_0137.
5. New starting compound: CDP => dCDP. dCDP + Thioredoxin disulfide + H2O <=> Thioredoxin + CDP (R02024, EC 1.17.4.1). Catalysed by ribonucleoside-diphosphate reductase alpha chain: CPS0B_0834; ribonucleoside-diphosphate reductase beta chain: CPS0B_0833.
6. dCDP => dCTP. ATP + dCDP <=> ADP + dCTP (R02326, EC 2.7.4.6). Catalysed by nucleoside-diphosphate kinase: CPS0B_0137.
7. New starting compound: UDP => dUDP. dUDP + Thioredoxin disulfide + H2O <=> Thioredoxin + UDP (R02018, EC 1.17.4.1). Catalysed by ribonucleoside-diphosphate reductase alpha chain: CPS0B_0834; ribonucleoside-diphosphate reductase beta chain: CPS0B_0833.
8. dUDP => dUTP. ATP + dUDP <=> ADP + dUTP (R02331, EC 2.7.4.6). Catalysed by nucleoside-diphosphate kinase: CPS0B_0137.

Reaction sequence 3 (genes listed for only part of it):
1. AMP => IMP. Reaction R00181.
2. IMP => Inosine. IMP + H2O <=> Inosine + Orthophosphate (R01126, EC 3.1.3.5). Catalysed by 5'/3'-nucleotidase: surE (CPS0B_0566).
3. From the substrate of step 1: AMP => Adenosine. AMP + H2O <=> Adenosine + Orthophosphate (R00183, EC 3.1.3.5). Catalysed by 5'/3'-nucleotidase: surE.
4. Adenosine => Inosine. Adenosine + H2O <=> Inosine + Ammonia (R01560, EC 3.5.4.4). Catalysed by purine-nucleoside/S-methyl-5'-thioadenosine phosphorylase / adenosine deaminase: CPS0B_0461.
5. Inosine <=> Hypoxanthine. Inosine + Orthophosphate <=> Hypoxanthine + alpha-D-Ribose 1-phosphate (R01863, EC 2.4.2.1). Catalysed by purine-nucleoside/S-methyl-5'-thioadenosine phosphorylase / adenosine deaminase: CPS0B_0461.
6. Hypoxanthine => Xanthine. Reaction R01768 or R01769.
7. Xanthine => Urate. Reaction R02103 or R02107.

Reaction sequence 4 (genes listed for only part of it):
1. IMP => N6-(1,2-Dicarboxyethyl)-AMP. Reaction R01135.
2. N6-(1,2-Dicarboxyethyl)-AMP => AMP. Reaction R01083.
3. AMP <=> ADP. ATP + AMP <=> 2 ADP (R00127, EC 2.7.4.3). Catalysed by adenylate kinase: CPS0B_0582, CPS0B_1103.
4. ADP <=> ATP. ATP + NDP <=> ADP + Nucleoside triphosphate (R00331, EC 2.7.4.6). Catalysed by nucleoside-diphosphate kinase: CPS0B_0137.

Reaction sequence 5 (genes listed for only part of it):
1. GMP => Guanosine. GMP + H2O <=> Guanosine + Orthophosphate (R01227, EC 3.1.3.5). Catalysed by 5'/3'-nucleotidase: surE.
2. Guanosine <=> Guanine. Guanosine + Orthophosphate <=> Guanine + alpha-D-Ribose 1-phosphate (R02147, EC 2.4.2.1). Catalysed by purine-nucleoside/S-methyl-5'-thioadenosine phosphorylase / adenosine deaminase: CPS0B_0461.
3. Guanine => Xanthine. Reaction R01676.
4. Xanthine => Urate. Reaction R02103 or R02107.

Further reactions:
AMP => Adenine. AMP + H2O <=> Adenine + D-Ribose 5-phosphate (R00182, EC 3.2.2.4). Catalysed by AMP nucleosidase: CPS0B_0929.
dAMP <=> dADP. ATP + dAMP <=> ADP + dADP (R01547, EC 2.7.4.3). Catalysed by adenylate kinase: CPS0B_0582, CPS0B_1103.
dAMP <=> Deoxyadenosine. dAMP + H2O <=> Deoxyadenosine + Orthophosphate (R02088, EC 3.1.3.5). Catalysed by 5'/3'-nucleotidase: surE.
Adenosine <=> Adenine. Adenosine + Orthophosphate <=> Adenine + alpha-D-Ribose 1-phosphate (R01561, EC 2.4.2.1). Catalysed by purine-nucleoside/S-methyl-5'-thioadenosine phosphorylase / adenosine deaminase: CPS0B_0461.
Xanthosine 5'-phosphate => Xanthosine. Xanthosine 5'-phosphate + H2O <=> Xanthosine + Orthophosphate (R02719, EC 3.1.3.5). Catalysed by 5'/3'-nucleotidase: surE.
dGTP => dGMP. dGTP + H2O <=> dGMP + Diphosphate (R01855, EC 3.6.1.-). Catalysed by XTP/dITP diphosphohydrolase: rdgB (CPS0B_1050).
dGMP <=> Deoxyguanosine. dGMP + H2O <=> Deoxyguanosine + Orthophosphate (R01968, EC 3.1.3.5). Catalysed by 5'/3'-nucleotidase: surE.
dGMP <=> dGDP. ATP + dGMP <=> ADP + dGDP (R02090, EC 2.7.4.8). Catalysed by guanylate kinase: gmk.
dZMP => dZDP. dZMP + ATP <=> dZDP + ADP (R12852, EC 2.7.4.8). Catalysed by guanylate kinase: gmk.
dZDP => dZTP. dZDP + ATP <=> dZTP + ADP (R12853, EC 2.7.4.6). Catalysed by nucleoside-diphosphate kinase: CPS0B_0137.
IDP <=> ITP. ATP + IDP <=> ADP + ITP (R00722, EC 2.7.4.6). Catalysed by nucleoside-diphosphate kinase: CPS0B_0137.
ITP => IMP. ITP + H2O <=> IMP + Diphosphate (R00720, EC 3.6.1.66). Catalysed by XTP/dITP diphosphohydrolase: rdgB.
XTP => Xanthosine 5'-phosphate. XTP + H2O <=> Xanthosine 5'-phosphate + Diphosphate (R02720, EC 3.6.1.66). Catalysed by XTP/dITP diphosphohydrolase: rdgB.
dIDP <=> dITP. ATP + dIDP <=> ADP + dITP (R03530, EC 2.7.4.6). Catalysed by nucleoside-diphosphate kinase: CPS0B_0137.
dITP => 2'-Deoxyinosine 5'-phosphate. dITP + H2O <=> 2'-Deoxyinosine 5'-phosphate + Diphosphate (R03531, EC 3.6.1.66). Catalysed by XTP/dITP diphosphohydrolase: rdgB.
3'-AMP => Adenosine. 3'-AMP + H2O <=> Adenosine + Orthophosphate (R01562, EC 3.1.3.6). Catalysed by 5'/3'-nucleotidase: surE.
Guanosine 3'-phosphate => Guanosine. Guanosine 3'-phosphate + H2O <=> Guanosine + Orthophosphate (R02148, EC 3.1.3.6). Catalysed by 5'/3'-nucleotidase: surE.

The pathway described above: Purine metabolism - Chlamydia psittaci 02DC15
KEGG pathway chi00230
Class: Metabolism > Nucleotide metabolism

Modules complete in this genome:
Guanine ribonucleotide biosynthesis, IMP => GDP,GTP (M00050)
Deoxyribonucleotide biosynthesis, ADP/GDP/CDP/UDP => dATP/dGTP/dCTP/dUTP (M00053)
